# De Novo Triacylglycerol Biosynthesis TG(i-22:0/13:0/18:0) (SMP0041644, PW042548)

Organism: Homo sapiens
Category: Metabolic

## Summary
A triglyceride (TG, triacylglycerol, TAG, or triacylglyceride) is an ester derived from glycerol and three fatty acids. Triglycerides are the main constituents of body fat in humans and other animals, as well as vegetable fat. They are also present in the blood to enable the bidirectional transference of adipose fat and blood glucose from the liver, and are a major component of human skin oils. (Wikipedia) De novo biosynthesis of triglycerides is also known as the phosphatidic acid pathway, and it is mainly associated with the liver and adipose tissue. All membrane-localized enzymes are coloured dark green in the image. First, dihydroxyacetone phosphate (or glycerone phosphate) from glycolysis is used by the cytosolic enzyme glycerol-3-phosphate dehydrogenase [NAD(+)] to synthesize sn-glycerol 3-phosphate. Second, the mitochondrial outer membrane enzyme glycerol-3-phosphate acyltransferase esterifies an acyl-group to the sn-1 position of sn-glycerol 3-phosphate to form 1-acyl-sn-glycerol 3-phosphate (lysophosphatidic acid or LPA). The next three steps are localized to the endoplasmic reticulum membrane. The enzyme 1-acyl-sn-glycerol-3-phosphate acyltransferase converts LPA into phosphatidic acid (1,2-diacyl-sn-glycerol 3-phosphate) by esterifying an acyl-group to the sn-2 position of the glycerol backbone. Next, magnesium-dependent phosphatidate phosphatase catalyzes the conversion of phosphatidic acid into diacylglycerol. Last, the enzyme diacylglycerol O-acyltransferase synthesizes triacylglycerol from diacylglycerol and a fatty acyl-CoA.

## Proteins
Glycerol-3-phosphate acyltransferase 1, mitochondrial (GPAM, Q9HCL2); Glycerol-3-phosphate dehydrogenase [NAD(+)], cytoplasmic (GPD1, P21695); 1-acyl-sn-glycerol-3-phosphate acyltransferase alpha (AGPAT1, Q99943); Diacylglycerol O-acyltransferase 1 (DGAT1, O75907); Phosphatidate phosphatase LPIN1 (LPIN1, Q14693)

## Metabolites
Coenzyme A; DG(i-22:0/13:0/0:0); Dihydroxyacetone phosphate; Glycerol 3-phosphate; Hydrogen Ion; Isodocosanoyl-CoA; LPA(i-22:0/0:0); NAD; NADH; PA(i-22:0/13:0); Phosphate; Stearoyl-CoA; TG(i-22:0/13:0/18:0); Tridecanoyl-CoA; Water

## Reactions
1. NADH + Dihydroxyacetone phosphate + Hydrogen Ion => NAD + Glycerol 3-phosphate; enzyme: Glycerol-3-phosphate dehydrogenase [NAD(+)], cytoplasmic (GPD1)
2. Isodocosanoyl-CoA + Glycerol 3-phosphate => Coenzyme A + LPA(i-22:0/0:0); enzyme: Glycerol-3-phosphate acyltransferase 1, mitochondrial (GPAM)
3. LPA(i-22:0/0:0) + Tridecanoyl-CoA => Coenzyme A + PA(i-22:0/13:0); enzyme: 1-acyl-sn-glycerol-3-phosphate acyltransferase alpha (AGPAT1)
4. PA(i-22:0/13:0) + Water => DG(i-22:0/13:0/0:0) + Phosphate; enzyme: Phosphatidate phosphatase LPIN1 (LPIN1)
5. Stearoyl-CoA + DG(i-22:0/13:0/0:0) => Coenzyme A + TG(i-22:0/13:0/18:0); enzyme: Diacylglycerol O-acyltransferase 1 (DGAT1)

## Linked pathways
Glycolysis via Dihydroxyacetone phosphate

## References
PMID 18238778, PMID 21873652, PMID 16214399, PMID 8944226, PMID 24549054, PMID 7772607, PMID 14702039, PMID 17974005